Carbon fixation pathways in prokaryotes in Bifidobacterium bifidum (strain S17)
Subsystem of Path2Models BMID000000140442, a genome-scale metabolic model of Bifidobacterium bifidum (strain S17). It holds 22 reactions and 30 genes.
The model assigns no subsystems; reactions are grouped by the KEGG pathway of their KEGG reaction, so a group may be only a fragment of its pathway. Arrows are two-way because the pipeline did not curate directions.

- ADP + phosphate + succinyl-CoA(5-) <=> CoA + succinate(2-) + ATP in the intracellular. Succinate:CoA ligase (ADP-forming) (EC 6.2.1.4, 6.2.1.5), encoded by BBIF_0954 or BBIF_0955. KEGG R00405.
- H(+) + succinate(2-) + FAD <=> H(+) + FADH2 + fumarate(2-) in the intracellular. Succinate:(acceptor) oxidoreductase (EC 1.3.5.1, 1.3.99.1), encoded by BBIF_1167 or BBIF_1171. KEGG R00408.
- H2O + fumarate(2-) <=> (S)-malate in the intracellular. (S)-malate hydro-lyase (fumarate-forming) (EC 4.2.1.2), encoded by MetaCyc_GH1R_1249_MONOMER. KEGG R01082.
- succinyl-CoA(5-) + (S)-malate <=> (S)-malyl-CoA + succinate(2-) in the intracellular. succinyl-CoA:malate CoA-transferase (EC 2.8.3.-), encoded by BBIF_0954 or BBIF_0955. KEGG R00406.
- acetyl-CoA(4-) + glyoxylate <=> (S)-malyl-CoA in the intracellular. (3S)-3-carboxy-3-hydroxypropanoyl-CoA glyoxylate-lyase (acetyl-CoA-forming) (EC 4.1.3.24), no gene assigned. KEGG R00473.
- H(+) + NADH(2-) + oxaloacetate <=> NAD(+) + (S)-malate in the intracellular. (S)-malate:NAD+ oxidoreductase (EC 1.1.1.299, 1.1.1.37, 1.1.1.38), encoded by MetaCyc_GH1R_1009_MONOMER or MetaCyc_GH1R_584_MONOMER. KEGG R00342.
- H(+) + NADH(2-) + (6R)-5,10-methylenetetrahydrofolate <=> 5-methyltetrahydrofolate(2-) + NAD(+) in the intracellular. 5-methyltetrahydrofolate:NAD+ oxidoreductase (EC 1.5.1.20), encoded by BBIF_0890 or MetaCyc_GH1R_914_MONOMER. KEGG R07168.
- H2O + cis-aconitate(3-) <=> isocitrate(3-) in the intracellular. isocitrate hydro-lyase (cis-aconitate-forming) (EC 4.2.1.3), encoded by BBIF_0644. KEGG R01900.
- CO(2) + 2-oxoglutarate + NADPH <=> NADP(+) + isocitrate(3-) in the intracellular. Isocitrate:NADP+ oxidoreductase (decarboxylating) (EC 1.1.1.42), encoded by BBIF_1018. KEGG R00267.
- (6R)-5,10-methylenetetrahydrofolate + NADP(+) <=> (6R)-5,10-methenyltetrahydrofolate + NADPH in the intracellular. 5,10-methylenetetrahydrofolate:NADP+ oxidoreductase (EC 1.5.1.5), encoded by BBIF_0772 or MetaCyc_GH1R_793_MONOMER. KEGG R01220.
- H2O + (6R)-5,10-methenyltetrahydrofolate <=> H(+) + 10-formyltetrahydrofolate(2-) in the intracellular. 5,10-Methenyltetrahydrofolate 5-hydrolase (decyclizing) (EC 3.5.4.9, 6.3.4.3), encoded by BBIF_0772 or MetaCyc_GH1R_793_MONOMER. KEGG R01655.
- ATP + formate + (6S)-5,6,7,8-tetrahydrofolate <=> 10-formyltetrahydrofolate(2-) + ADP + phosphate in the intracellular. Formate:tetrahydrofolate ligase (ADP-forming) (EC 3.5.4.9, 6.3.4.3), encoded by BBIF_0218 or BBIF_0952 or BBIF_1258 or MetaCyc_GH1R_225_MONOMER. KEGG R00943.
- H2O + cis-aconitate(3-) <=> citrate in the intracellular. citrate hydro-lyase (cis-aconitate-forming) (EC 4.2.1.3, 4.2.1.4), encoded by BBIF_0644 or MetaCyc_GH1R_664_MONOMER. KEGG R01325.
- CoA + citrate + ATP <=> acetyl-CoA(4-) + oxaloacetate + ADP + phosphate in the intracellular. acetyl-CoA:oxaloacetate C-acetyltransferase [(pro-S)-carboxymethyl-forming, ADP-phosphorylating] (EC 2.3.3.8, 4.1.3.6), encoded by BBIF_1333. KEGG R00352.
- CoA + acetyl phosphate(2-) <=> acetyl-CoA(4-) + phosphate in the intracellular. acetyl-CoA:phosphate acetyltransferase (EC 2.3.1.8), encoded by BBIF_0789 or MetaCyc_GH1R_812_MONOMER. KEGG R00230.
- H(+) + malonyl-CoA(5-) + ADP + phosphate <=> acetyl-CoA(4-) + ATP + bicarbonate in the intracellular. Acetyl-CoA:carbon-dioxide ligase (ADP-forming) (EC 6.4.1.2), encoded by BBIF_1581. KEGG R00742.
- H(+) + CO(2) + reduced ferredoxin + acetyl-CoA(4-) <=> CoA + oxidized ferredoxin + pyruvate in the intracellular. pyruvate:ferredoxin 2-oxidoreductase (CoA-acetylating) (EC 1.2.7.-, 1.2.7.1), encoded by BBIF_0721 or BBIF_1153 or BBIF_1154 or BBIF_1184. KEGG R01196.
- 2 H(+) + CO(2) + 2 reduced ferredoxin + succinyl-CoA(5-) <=> CoA + 2 oxidized ferredoxin + 2-oxoglutarate in the intracellular. 2-oxoglutarate:ferredoxin oxidoreductase (decarboxylating) (EC 1.2.7.3), encoded by BBIF_0721. KEGG R01197.
- H2O + pyruvate + ATP <=> 2 H(+) + AMP + phosphoenolpyruvate + phosphate in the intracellular. ATP:pyruvate,water phosphotransferase (EC 2.7.9.2), encoded by BBIF_0777. KEGG R00199.
- H(+) + oxaloacetate + phosphate <=> CO(2) + H2O + phosphoenolpyruvate in the intracellular. phosphate:oxaloacetate carboxy-lyase (adding phosphate;phosphoenolpyruvate-forming) (EC 4.1.1.31), encoded by BBIF_0038. KEGG R00345.
- diphosphate(3-) + AMP + acetyl-CoA(4-) <=> CoA + acetate + ATP in the intracellular. Acetate:CoA ligase (AMP-forming) (EC 6.2.1.1), no gene assigned. KEGG R00235.
- acetyl phosphate(2-) + ADP <=> acetate + ATP in the intracellular. ATP:acetate phosphotransferase (EC 2.7.2.1, 2.7.2.15), encoded by BBIF_0788 or MetaCyc_GH1R_811_MONOMER. KEGG R00315.